One subsystem of AGORA2 Bacillus cereus BAG2O 1, a genome-scale metabolic model of Bacillus cereus BAG2O 1, version 2.01: 8 reactions and 13 genes.

- L-cysteinylglycine + H2O → L-cysteine + Glycine in the cytosol. Alanyl Aminopeptidase (Cys-Gly) (EC 3.4.11.1, 3.4.11.2, 3.4.11.23, 3.4.13.-, 3.4.13.18), encoded by (ICO_RS00280 or ICO_RS25775 or ICO_RS07175 or WP_016082232.1) or ICO_RS23710 or (ICO_RS20130 or ICO_RS18425) or ICO_RS11420. Rhea 28786; KEGG R00899; MetaNetX MNXR95828.
- ATP + L-cysteine + L-glutamate → ADP + gamma-L-Glutamyl-L-cysteine + H+ + phosphate in the cytosol. Gamma-Glutamylcysteine Synthetase (EC 6.3.2.2), no gene assigned. Rhea 13288; KEGG R00894; MetaNetX MNXR100074.
- ATP + gamma-L-Glutamyl-L-cysteine + Glycine → ADP + Reduced glutathione + H+ + phosphate in the cytosol. Glutathione Synthetase (EC 6.3.2.3), no gene assigned. Rhea 13560; KEGG R00497; MetaNetX MNXR100450.
- 15(S)-HPETE(1-) + 2 Reduced glutathione ⇌ Oxidized glutathione + H2O + (15S)-15-Hydroxy-5,8,11-cis-13-trans-eicosatetraenoate in the cytosol. Glutathione: 15-HPETE oxidoreductase, encoded by WP_016081889.1.
- 2 Reduced glutathione + Hydrogen peroxide → Oxidized glutathione + 2 H2O in the cytosol. Glutathione Peroxidase (EC 1.11.1.9), encoded by WP_016081889.1 or WP_016081889.1. MetaNetX MNXR2828.
- 5-oxoprolinate + ATP + 2 H2O → ADP + L-glutamate + H+ + phosphate in the cytosol. 5-Oxoproline Amidohydrolase (ATP-Hydrolysing) (Ir) (EC 3.5.2.9), encoded by ICO_RS25840 or WP_001209831.1. MetaNetX MNXR33124.
- L-cysteinylglycine + L-glutamate → Reduced glutathione + H2O in the cytosol. Gamma-glutamyltransferase (EC 2.3.2.2), no gene assigned. MetaNetX MNXR31648.
- N1,N8-Bis(glutathionyl)spermidine + Hydroperoxide ⇌ H2O + ROH + Trypanothione disulfide in the cytosol. trypanothione:hydroperoxide oxidoreductase, encoded by WP_000633711.1 or WP_000924420.1.

Subsystem: Glutathione metabolism